Cardiolipin Biosynthesis CL(i-14:0/18:0/21:0/21:0) (PW241994)

Organism: Homo sapiens
Category: Metabolic

Description
Cardiolipin (CL) is an important component of the inner mitochondrial membrane where it constitutes about 20% of the total lipid composition. It is essential for the optimal function of numerous enzymes that are involved in mitochondrial energy metabolism (Wikipedia). Cardiolipin biosynthesis occurs mainly in the mitochondria, but there also exists an alternative synthesis route for CDP-diacylglycerol that takes place in the endoplasmic reticulum. This second route may supplement this pathway. All membrane-localized enzymes are coloured dark green in the image. First, dihydroxyacetone phosphate (or glycerone phosphate) from glycolysis is used by the cytosolic enzyme glycerol-3-phosphate dehydrogenase [NAD(+)] to synthesize sn-glycerol 3-phosphate. Second, the mitochondrial outer membrane enzyme glycerol-3-phosphate acyltransferase esterifies an acyl-group to the sn-1 position of sn-glycerol 3-phosphate to form 1-acyl-sn-glycerol 3-phosphate (lysophosphatidic acid or LPA). Third, the enzyme 1-acyl-sn-glycerol-3-phosphate acyltransferase converts LPA into phosphatidic acid (PA or 1,2-diacyl-sn-glycerol 3-phosphate) by esterifying an acyl-group to the sn-2 position of the glycerol backbone. PA is then transferred to the inner mitochondrial membrane to continue cardiolipin synthesis. Fourth, magnesium-dependent phosphatidate cytidylyltransferase catalyzes the conversion of PA into CDP-diacylglycerol. Fifth, CDP-diacylglycerol--glycerol-3-phosphate 3-phosphatidyltransferase synthesizes phosphatidylglycerophosphate (PGP). Sixth, phosphatidylglycerophosphatase and protein-tyrosine phosphatase dephosphorylates PGP to form phosphatidylglycerol (PG). Last, cardiolipin synthase catalyzes the synthesis of cardiolipin by transferring a phosphatidyl group from a second CDP-diacylglycerol to PG. It requires a divalent metal cation cofactor.

Reactions among these elements
1. Dihydroxyacetone phosphate + NADH => Glycerol 3-phosphate + NAD; enzyme: Glycerol-3-phosphate dehydrogenase [NAD(+)], cytoplasmic (GPD1)
2. Isotetradecanoyl-CoA + Glycerol 3-phosphate => Coenzyme A + LysoPA(i-14:0/0:0); enzyme: Glycerol-3-phosphate acyltransferase (GPAM)

Proteins
Glycerol-3-phosphate dehydrogenase [NAD(+)], cytoplasmic (GPD1, P21695); 1-Acyl-sn-glycerol-3-phosphate acyltransferase epsilon (AGPAT5, Q9NUQ2); Phosphatidate cytidylyltransferase 2 (CDS2, O95674); CDP-diacylglycerol--glycerol-3-phosphate 3-phosphatidyltransferase, mitochondrial (PGS1, Q32NB8); Phosphatidylglycerophosphatase and protein-tyrosine phosphatase 1 (PTPMT1, Q8WUK0); Cardiolipin synthase (CRLS1, Q9UJA2); Glycerol-3-phosphate acyltransferase

Genes in the diagram
GPAM

Metabolites
Coenzyme A; Cytidine monophosphate; Cytidine triphosphate; Dihydroxyacetone phosphate; Glycerol 3-phosphate; Hydrogen Ion; Isotetradecanoyl-CoA; LysoPA(i-14:0/0:0); NAD; NADH; PG(16:0/16:0); Phosphate; Pyrophosphate; Stearoyl-CoA; Water

References
PMID 16678169, PMID 21173190, PMID 22409430, PMID 16460752